AGORA2 Streptococcus agalactiae GB00900: Purine catabolism
Organism: Streptococcus agalactiae GB00900
14 reactions and 17 genes.

reaction | equation | compartment | EC | gene rule | PMID
5AIZCDC: 5aizc decarboxylase | 5-amino-1-(5-phospho-D-ribosyl)imidazole-4-carboxylate + H+ -> 5-amino-1-(5-phospho-D-ribosyl)imidazole + CO2 | cytosol | 4.1.1.21 | (SAG0352_RS0110805 and SAG0352_RS0110800) or SAG0352_RS0110800 or SAG0352_RS0110805 | -
5HISAH: 5-Hydroxyisourate amidohydrolase | 5-Hydroxyisourate + H2O <-> 5-Hydroxy-2-oxo-4-ureido-2,5-dihydro-1H-imidazole-5-carboxylate + H+ | cytosol | - | SAG0352_RS0103845 or WP_017771986.1 | -
ADA: Adenosine Deaminase | Adenosine + H2O + H+ -> Inosine + Ammonium | cytosol | 3.5.4.4 | SAG0352_RS0108530 or WP_000189639.1 | -
PUNP5: Purine-Nucleoside Phosphorylase (Inosine) | Inosine + phosphate <-> Hypoxanthine + alpha-D-Ribose 1-phosphate | cytosol | 2.4.2.1, 2.4.2.15 | (SAG0352_RS0106035 or SAG0352_RS0106045) or (WP_000173383.1 or WP_001866071.1 or deoD [WP_000022113.1]) | -
PUNP6: Purine-Nucleoside Phosphorylase (Deoxyinosine) | Deoxyinosine + phosphate <-> 2-Deoxy-D-ribose 1-phosphate + Hypoxanthine | cytosol | 2.4.2.1, 2.4.2.4 | (SAG0352_RS0106035 or SAG0352_RS0106045) or (WP_001866071.1 or WP_000173383.1 or deoD [WP_000022113.1]) | -
PUNP2: Purine-Nucleoside Phosphorylase (Deoxyadenosine) | 2-deoxyadenosine + phosphate <-> 2-Deoxy-D-ribose 1-phosphate + Adenine | cytosol | 2.4.2.1 | (SAG0352_RS0106035 or SAG0352_RS0106045) or (deoD [WP_000022113.1] or WP_001866071.1 or WP_000173383.1) | -
PUNP4: Purine-Nucleoside Phosphorylase (Deoxyguanosine) | Deoxyguanosine + phosphate <-> 2-Deoxy-D-ribose 1-phosphate + Guanine | cytosol | 2.4.2.1, 2.4.2.4 | (SAG0352_RS0106035 or SAG0352_RS0106045) or (deoD [WP_000022113.1] or WP_001866071.1 or WP_000173383.1) | -
GUAD: Guanine Deaminase | Guanine + H2O + H+ -> Ammonium + Xanthine | cytosol | 3.5.4.3 | WP_000189639.1 or SAG0352_RS0108530 | -
XNTHNH: Xanthine hydrolysis | H2O + Xanthine <-> 5-Ureido-4-imidazole carboxylate + H+ | cytosol | - | SAG0352_RS0107420 | -
XPPT: xanthine phosphoribosyltransferase | 5-Phospho-alpha-D-ribose 1-diphosphate + Xanthine -> Diphosphate + Xanthosine 5-phosphate | cytosol | 2.4.2.22, 2.4.2.8 | (SAG0352_RS0109495 or hpt [WP_000892188.1]) or (QOR44_RS05425 [WP_000770389.1] or SAG0352_RS0104470) | -
PUNP3: Purine-Nucleoside Phosphorylase (Guanosine) | Guanosine + phosphate <-> Guanine + alpha-D-Ribose 1-phosphate | cytosol | 2.4.2.1, 2.4.2.15 | (SAG0352_RS0106045 or SAG0352_RS0106035) or (WP_001866071.1 or WP_000173383.1 or deoD [WP_000022113.1]) | -
PNSDOPRT: Purine nucleoside:orthophosphate ribosyltransferase | Nebularine + phosphate <-> Purine + alpha-D-Ribose 1-phosphate | cytosol | - | deoD [WP_000022113.1] or WP_001866071.1 or WP_000173383.1 | -
FGLYH: N-Formiminoglycine hydroxylase | N-Formimidoylglycine <-> 4-Imidazolone + H2O + H+ | cytosol | - | SAG0352_RS0107420 | -
NTD11: 5-Nucleotidase (IMP) | H2O + IMP -> Inosine + phosphate | cytosol | 3.1.3.5, 3.1.3.99 | SAG0352_RS0102395 | -